beta-D-glucuronide and D-glucuronate degradation in an organism or community that the file does not name
Subsystem of bin_066 (David-Lee86/min-com-choc), a genome-scale metabolic model of an organism or community that the file does not name. It holds 3 reactions and 5 genes.

reaction | equation | compartment | EC | gene rule | PMID
beta-D-glucuronoside glucuronosohydrolase | a β-D-glucuronoside + H2O → D-glucopyranuronate + an alcohol | cytosol | - | (bin_066_contig20_340178_341986_+) or (bin_066_contig33_68656_70482_+) | -
RXN-14693 | D-glucopyranuronate ⇌ aldehydo-D-glucuronate | cytosol | - | - | -
D-glucuronate aldose-ketose-isomerase | aldehydo-D-glucuronate → D-fructuronate | cytosol | - | (bin_066_contig33_73907_74386_-) or (bin_066_contig33_73015_73884_-) or (bin_066_contig20_483406_484854_+) | -